Nucleotides and nucleic acids in Clostridium butyricum KNU L09
Subsystem of EMBL GEMs Clostridium butyricum KNU L09, a genome-scale metabolic model of Clostridium butyricum KNU L09. It holds 4 reactions and 1 gene.
The model file names no subsystems; reactions are grouped by the subsystem or pathway that their identifiers have in BiGG, VMH, KEGG or MetaCyc, so a group may be only a fragment of its pathway.

1. 3  nucleotidase  3  AMP (3NUCLE1), EC 3.1.3.6
   H2O + 3'-AMP -> Adenosine + Phosphate  (cytosol)
   Genes: WP_058141924.1

2. 3  nucleotidase  3  UMP (3NUCLE2), EC 3.1.3.6
   H2O + 3'-UMP -> Phosphate + Uridine  (cytosol)
   Genes: WP_058141924.1

3. 3  nucleotidase  3  cMP (3NUCLE3), EC 3.1.3.6
   H2O + 3'-cmp -> Cytidine + Phosphate  (cytosol)
   Genes: WP_058141924.1

4. 3  nucleotidase  guanosine 3  phosphate (3NUCLE4), EC 3.1.3.6
   H2O + 3'-GMP -> Guanosine + Phosphate  (cytosol)
   Genes: WP_058141924.1